One subsystem of Path2Models BMID000000141674, a genome-scale metabolic model of Methanocella conradii (strain DSM 24694 / JCM 17849 / CGMCC 1.5162 / HZ254): 12 reactions and 10 genes.
The model assigns no subsystems; reactions are grouped by the KEGG pathway of their KEGG reaction, so a group may be only a fragment of its pathway. Arrows are two-way because the pipeline did not curate directions.

1. acetyl-CoA:acetoacetyl-CoA C-acetyltransferase (thioester-hydrolysing, carboxymethyl-forming), EC 2.3.3.10, 4.1.3.5
   H(+) + CoA + (3S)-3-hydroxy-3-methylglutaryl-CoA(5-) <-> acetoacetyl-CoA(4-) + H2O + acetyl-CoA(4-)  (intracellular)
   Genes: MTC_RS12200 [Mtc_2446]

2. Acetyl-CoA:acetyl-CoA C-acetyltransferase, EC 2.3.1.16, 2.3.1.9
   CoA + acetoacetyl-CoA(4-) <-> 2 acetyl-CoA(4-)  (intracellular)
   Genes: MTC_RS12205 [Mtc_2447]

3. ATP:(R)-mevalonate 5-phosphotransferase, EC 2.7.1.36
   H(+) + (R)-5-phosphonatomevalonate(3-) + ADP <-> ATP + (R)-mevalonate  (intracellular)
   Genes: MTC_RS11405 [Mtc_2283]

4. (R)-Mevalonate:NAD+ oxidoreductase (CoA-acetylating), EC 1.1.1.88
   2 H(+) + 2 NADH(2-) + (3S)-3-hydroxy-3-methylglutaryl-CoA(5-) <-> CoA + (R)-mevalonate + 2 NAD(+)  (intracellular)
   Genes: MTC_RS01385 [Mtc_0274] or hmgA [Mtc_0456]

5. (R)-Mevalonate:NADP+ oxidoreductase (CoA acylating), EC 1.1.1.34
   2 H(+) + (3S)-3-hydroxy-3-methylglutaryl-CoA(5-) + 2 NADPH <-> CoA + (R)-mevalonate + 2 NADP(+)  (intracellular)
   Genes: hmgA [Mtc_0456] or MTC_RS01385 [Mtc_0274]

6. Isopentenyl-diphosphate delta3-delta2-isomerase, EC 5.3.3.2
   Dimethylallyl diphosphate <-> Isopentenyl diphosphate  (intracellular)
   Genes: fni [Mtc_2285]

7. GPPSYN-RXN, EC 2.5.1.1, 2.5.1.10, 2.5.1.29
   Dimethylallyl diphosphate + Isopentenyl diphosphate <-> Geranyl diphosphate + diphosphate(3-)  (intracellular)
   Genes: MTC_RS04400 [Mtc_0877]

8. Geranyl-diphosphate:isopentenyl-diphosphate geranyltrans-transferase, EC 2.5.1.1, 2.5.1.10, 2.5.1.29
   Geranyl diphosphate + Isopentenyl diphosphate <-> diphosphate(3-) + Farnesyl diphosphate  (intracellular)
   Genes: MTC_RS04400 [Mtc_0877]

9. (2E,6E)-farnesyl-diphosphate:isopentenyl-diphosphate cistransferase (adding 8 isopentenyl units), EC 2.5.1.31
   Farnesyl diphosphate + 8 Isopentenyl diphosphate <-> 8 diphosphate(3-) + Undecaprenyl diphosphate  (intracellular)
   Genes: MTC_RS02375 [Mtc_0475]

10. trans,trans-Farnesyl-diphosphate:isopentenyl-diphosphate farnesyltranstransferase, EC 2.5.1.29
   Farnesyl diphosphate + Isopentenyl diphosphate <-> diphosphate(3-) + Geranylgeranyl diphosphate  (intracellular)
   Genes: MTC_RS04400 [Mtc_0877]

11. geranylgeranyl-diphosphate:isopentenyl-diphosphate cistransferase (adding 7 isopentenyl units), EC 2.5.1.89
   H(+) + Geranylgeranyl diphosphate + 7 Isopentenyl diphosphate <-> 7 diphosphate(3-) + tritrans,heptacis-undecaprenyl diphosphate  (intracellular)
   Genes: uppS [Mtc_1306]

12. (2E,6E)-farnesyl-diphosphate:isopentenyl-diphosphate farnesyltranstransferase (adding 5 isopentenyl units), EC 2.5.1.90
   Farnesyl diphosphate + 5 Isopentenyl diphosphate <-> 5 diphosphate(3-) + all-trans-Octaprenyl diphosphate  (intracellular)
   Genes: MTC_RS01320 [Mtc_0261]

Genes: MTC_RS12205, MTC_RS12200, MTC_RS11405, MTC_RS01385, hmgA, fni, MTC_RS04400, MTC_RS02375, MTC_RS01320, uppS

Subsystem: Terpenoid backbone biosynthesis